KBase model GCF_000018145.1: Pyruvate metabolism
Organism: Dinoroseobacter shibae DFL 12 = DSM 16493
9 reactions and 13 genes.
The model file names no subsystems; reactions are grouped by the subsystem or pathway that their identifiers have in BiGG, VMH, KEGG or MetaCyc, so a group may be only a fragment of its pathway.

reaction | equation | compartment | EC | gene rule | PMID
(S)-lactaldehyde:NAD+ oxidoreductase | H2O + NAD + L-Lactaldehyde <-> NADH + 2 H+ + L-Lactate | cytosol | 1.2.1.-, 1.2.1.21, 1.2.1.22 | DSHI_RS02930 or DSHI_RS12395 or DSHI_RS18780 | -
(S)-Lactate:ferricytochrome-c 2-oxidoreductase | 2 Cytochrome c3+ + L-Lactate <-> Pyruvate + 2 H+ + 2 Cytochrome c2+ | cytosol | 1.1.2.3 | DSHI_RS12630 and DSHI_RS04845 | -
(R)-Lactate:ferricytochrome-c 2-oxidoreductase | 2 Cytochrome c3+ + D-Lactate <-> Pyruvate + 2 H+ + 2 Cytochrome c2+ | cytosol | 1.1.2.4 | DSHI_RS10035 | -
(R)-Lactate:NAD+ oxidoreductase | NAD + D-Lactate <-> NADH + Pyruvate + H+ | cytosol | 1.1.1.28 | DSHI_RS10035 | -
ATP:pyruvate,phosphate phosphotransferase | ATP + Phosphate + Pyruvate <-> PPi + AMP + Phosphoenolpyruvate + 2 H+ | cytosol | 2.7.9.1 | DSHI_RS12225 | -
(R)-S-Lactoylglutathione hydrolase | H2O + (R)-S-Lactoylglutathione -> GSH + H+ + D-Lactate | cytosol | 3.1.2.6 | DSHI_RS13660 | -
(R)-S-Lactoylglutathione methylglyoxal-lyase (isomerizing) | (R)-S-Lactoylglutathione <-> GSH + 2-Oxopropanal | cytosol | 4.4.1.5 | DSHI_RS03920 and DSHI_RS10535 | -
acetyl-CoA:glyoxylate C-acetyltransferase (thioester-hydrolysing, carboxymethyl-forming) | H2O + Acetyl-CoA + Glyoxalate -> CoA + H+ + L-Malate | cytosol | 2.3.3.9, 4.1.3.2 | DSHI_RS06260 | -
(S)-Malate:NADP+ oxidoreductase(oxaloacetate-decarboxylating) | NADP + L-Malate -> NADPH + CO2 + Pyruvate | cytosol | 1.1.1.40 | DSHI_RS17550 and DSHI_RS04230 | -